A KEGG organism pathway
Organism: Planococcus sp. PAMC 21323 (Prokaryotes > Bacteria > Bacilli > Planococcus)
Projected from a reference pathway through KEGG orthologs, so not all of it need apply to this organism.

## Reaction sequence 1
Step 1: L-Serine => O-Acetyl-L-serine. L-Serine + Acetyl-CoA <=> O-Acetyl-L-serine + CoA (R00586, EC 2.3.1.30). Catalysed by serine O-acetyltransferase: Plano_0010.
Step 2: O-Acetyl-L-serine + Hydrogen sulfide => L-Cysteine. O-Acetyl-L-serine + Hydrogen sulfide <=> L-Cysteine + Acetate (R00897, EC 2.5.1.47). Catalysed by cysteine synthase: Plano_3083, Plano_0689.

## Further reactions
- 3'-Phosphoadenylyl sulfate => Adenylyl sulfate. 3'-Phosphoadenylyl sulfate + H2O <=> Adenylyl sulfate + Orthophosphate (R00508, EC 3.1.3.7). Catalysed by bifunctional oligoribonuclease and PAP phosphatase NrnA: Plano_1100.
- O-Succinyl-L-homoserine + Hydrogen sulfide => Succinate + L-Homocysteine. O-Succinyl-L-homoserine + Hydrogen sulfide <=> L-Homocysteine + Succinate (R01288, EC 2.5.1.48). Catalysed by cystathionine gamma-synthase: Plano_2133, Plano_2194.
- L-Homocysteine => Hydrogen sulfide. L-Homocysteine + H2O <=> Hydrogen sulfide + Ammonia + 2-Oxobutanoate (R01283, EC 4.4.1.2). Catalysed by cystathionine gamma-lyase / homocysteine desulfhydrase: Plano_2471.
- Thiosulfate => Sulfite. Thiosulfate + Cyanide ion <=> Sulfite + Thiocyanate (R01931, EC 2.8.1.1). Catalysed by thiosulfate/3-mercaptopyruvate sulfurtransferase: Plano_1743, Plano_0690.
- L-Homoserine => O-Succinyl-L-homoserine. Succinyl-CoA + L-Homoserine <=> CoA + O-Succinyl-L-homoserine (R01777, EC 2.3.1.46). Catalysed by homoserine O-acetyltransferase/O-succinyltransferase: Plano_2519.
- Alkanesulfonate => Sulfite. Alkanesulfonate + Reduced FMN + Oxygen <=> Aldehyde + FMN + Sulfite + H2O (R07210, EC 1.14.14.5). Catalysed by FMN reductase: Plano_2479.
- Methanesulfonic acid => Sulfite. Methanesulfonic acid + Reduced FMN + Oxygen <=> FMN + Sulfite + H2O + Formaldehyde (R10206, EC 1.14.14.34, 1.14.14.5). Catalysed by FMN reductase: Plano_2479.

This pathway is Sulfur metabolism - Planococcus sp. PAMC 21323.
KEGG pathway pln00920
Class: Metabolism > Energy metabolism

## Modules complete in this genome
- Cysteine biosynthesis, serine => cysteine (M00021)
